# Base excision repair - Heyndrickxia coagulans DSM 1 = ATCC 7050
KEGG pathway bcoa03410
Organism: Heyndrickxia coagulans DSM 1 = ATCC 7050 (Prokaryotes > Bacteria > Bacilli > Heyndrickxia)
Projected from a reference pathway through KEGG orthologs, so not all of it need apply to this organism.
Class: Genetic Information Processing > Replication and repair

[Genes]
nth (BF29_574): endonuclease III [K10773; EC 3.2.2.-, 4.2.99.18]
ung (BF29_2119): uracil-DNA glycosylase [K03648; EC 3.2.2.27]
mutY (BF29_1480): A/G-specific adenine glycosylase [K03575; EC 3.2.2.31]
BF29_3193: DNA-3-methyladenine glycosylase family protein [K03652; EC 3.2.2.21]
mutM (BF29_1036): DNA-formamidopyrimidine glycosylase [K10563; EC 3.2.2.23, 4.2.99.18]
BF29_1550: hhH-GPD superbase excision DNA repair family protein [K01247; EC 3.2.2.21]
xth (BF29_478): exodeoxyribonuclease III [K01142; EC 3.1.11.2]
BF29_770: putative endonuclease 4 [K01151; EC 3.1.21.2]
polA (BF29_1037): DNA polymerase I [K02335; EC 2.7.7.7]
recJ (BF29_902): single-stranded-DNA-specific exonuclease RecJ [K07462; EC 3.1.-.-]
ligA (BF29_1844): DNA ligase, NAD-dependent [K01972; EC 6.5.1.2]
